One subsystem of iCHO2291_ec (LewisLabUCSD/iCHO3K), a genome-scale metabolic model of an organism or community that the file does not name: 8 reactions and 93 genes.

1. Dna-Directed DNA Polymerase
   0.009402 dGTP + 0.009402 dCTP + 0.013363 dATP + 0.013363 dTTP → 0.0455 Diphosphate(3-) + DNA (Producer)  (nucleus)
   Genes: 100774890 and 100768307 and 100764158 and 100773935 and 100774965 and 100756090 and 100754280 and 100757066 and 100758493 and 100762815 and 100753174 and 100760867 and 103163165 and 100758099 and 100762233 and 100769107 and 100755501 and 100752018 and 100751096 and 100758244 and 100761682 and 100774671 and 100774291 and 100758378
   Evidence: PMID 11726664, 15579107, 3460094

2. biomass function of CHO producing cell line
   29.8303 H2O [cytoplasm] + 29.8303 ATP(4-) [cytoplasm] + 0.0043 phosphatidate(2-) [cytoplasm] + 0.007267 1-phosphatidyl-1D-myo-inositol(1-) [cytoplasm] + 0.052046 Phosphatidylcholine [cytoplasm] + 0.019935 phosphatidylethanolamine [cytoplasm] + 0.086971 cholesterol [cytoplasm] + 0.022381 cholesterol ester [cytoplasm] + 0.000589 phosphatidylglycerol(1-) [cytoplasm] + 0.002651 cardiolipin [cytoplasm] + 0.004332 triglyceride [cytoplasm] + 0.025686 glycogen, structure 2 (glycogenin-1,6-{7[1,4-Glc], 4[1,4-Glc]}) [cytoplasm] + 0.006579 phosphatidylserine [cytoplasm] + 0.008543 sphingomyelin betaine [cytoplasm] + DNA (Producer) [nucleus] + RNA (biomass) [cytoplasm] + prot_prod [cytoplasm] → 29.8303 H+ [cytoplasm] + 29.8303 ADP(3-) [cytoplasm] + 29.8303 phosphate [cytoplasm]

3. RNA synthesis
   0.041679 ATP(4-) + 0.041041 GTP + 0.038816 CTP + 0.03404 UTP → 0.1556 Diphosphate(3-) + RNA (biomass)  (cytoplasm)
   Genes: 100766101 and 100759724 and 100755901 and 100764912 and 100767957 and 100760982 and 100754513 and 100762430 and 100754156 and 100765460 and 100759832 and 100767472 and 100760680 and 100769834 and 100755742 and 100766844 and 100751282 and 100755604 and 100762645 and 100753811 and 100769706 and 100760805 and 100754072 and 100767520 and 100758205 and 100754830 and 100752999 and 100757843 and 100760363 and 100762946 and 100753139 and 100767495 and 100755521 and 100756173 and 100689016 and 100766803 and 100759490

4. Protein synthesis
   0.567734 L-Alanyl-tRNA(Ala) + 0.312162 L-Arginyl-tRNA(Arg) + 0.264078 L-Asparaginyl-tRNA(Asn) + 0.32562 L-Aspartyl-tRNA(Asp) + 0.10503 L-Cysteinyl-tRNA(Cys) + 0.44652 L-Glutaminyl-tRNA(Gln) + 0.60262 Glycyl-tRNA(Gly) + 0.121635 L-Histidyl-tRNA(His) + 0.278338 L-Isoleucyl-tRNA(Ile) + 0.540177 L-Leucyl-tRNA(Leu) + 0.490052 L-Lysine-tRNA (Lys) + 0.133476 L-Methionyl-tRNA (Met) + 0.236049 L-Phenylalanyl-tRNA(Phe) + 0.280725 L-Prolyl-tRNA(Pro) + 0.408331 L-Seryl-tRNA(Ser) + 0.322836 L-Threonyl-tRNA(Thr) + 0.031823 L-Tryptophanyl-tRNA(Trp) + 0.165929 L-Tyrosyl-tRNA(Tyr) + 0.407859 L-Valyl-tRNA(Val) + 0.38336 L-Glutamyl-tRNA(Glu) → 6.4244 H2O + 0.567734 TRNA(Ala) + 0.312162 TRNA(Arg) + 0.264078 TRNA(Asn) + 0.32562 TRNA(Asp) + 0.10503 TRNA(Cys) + 0.44652 TRNA(Gln) + 0.60262 TRNA(Gly) + 0.121635 TRNA(His) + 0.278338 TRNA(Ile) + 0.540177 TRNA(Leu) + 0.490052 TRNA(Lys) + 0.133476 TRNA(Met) + 0.236049 TRNA(Phe) + 0.280725 TRNA(Pro) + 0.408331 TRNA(Ser) + 0.322836 TRNA(Thr) + 0.031823 TRNA(Trp) + 0.165929 TRNA(Tyr) + 0.407859 TRNA(Val) + 0.38336 TRNA(Glu) + prot_prod  (cytoplasm)
   Genes: ((100770567 or 100758677 or 100765660) and (100773768 and 100769654 and 100768613 and 100752954 and 100764716 and 100759947 and 100766778) and ((100762873 or 100757133 or 100763323) and 100769028 and 100770352) and (100758911)) and (100752118 and 100762979 and 100771190 and 100753319 and 100751998 and 100763004 and 100768213 and 100766600 and 100753359) and (((100689276 or 100760295) and 100753925 and 100755894 and 100689310 and 100753545) and 100689051)

5. Dna-Directed DNA Polymerase
   0.025173 dGTP + 0.025173 dCTP + 0.035778 dATP + 0.035778 dTTP → 0.1219 Diphosphate(3-) + DNA  (nucleus)
   Genes: 100774890 and 100768307 and 100764158 and 100773935 and 100774965 and 100756090 and 100754280 and 100757066 and 100758493 and 100762815 and 100753174 and 100760867 and 103163165 and 100758099 and 100762233 and 100769107 and 100755501 and 100752018 and 100751096 and 100758244 and 100761682 and 100774671 and 100774291 and 100758378
   Evidence: PMID 11726664, 15579107, 3460094

6. biomass function of CHO non-producing cell line
   29.8303 H2O [cytoplasm] + 29.8303 ATP(4-) [cytoplasm] + 0.001719 phosphatidate(2-) [cytoplasm] + 0.018177 1-phosphatidyl-1D-myo-inositol(1-) [cytoplasm] + 0.130186 Phosphatidylcholine [cytoplasm] + 0.049864 phosphatidylethanolamine [cytoplasm] + 0.086971 cholesterol [cytoplasm] + 0.055982 cholesterol ester [cytoplasm] + 0.001474 phosphatidylglycerol(1-) [cytoplasm] + 0.006632 cardiolipin [cytoplasm] + 0.010837 triglyceride [cytoplasm] + DNA [nucleus] + 0.025686 glycogen, structure 2 (glycogenin-1,6-{7[1,4-Glc], 4[1,4-Glc]}) [cytoplasm] + 0.016457 phosphatidylserine [cytoplasm] + 0.02137 sphingomyelin betaine [cytoplasm] + RNA (biomass) [cytoplasm] + prot [cytoplasm] → 29.8303 H+ [cytoplasm] + 29.8303 ADP(3-) [cytoplasm] + 29.8303 phosphate [cytoplasm]

7. RNA synthesis
   0.104535 ATP(4-) + 0.102935 GTP + 0.097355 CTP + 0.085376 UTP → 0.3902 Diphosphate(3-) + RNA (biomass)  (cytoplasm)
   Genes: 100766101 and 100759724 and 100755901 and 100764912 and 100767957 and 100760982 and 100754513 and 100762430 and 100754156 and 100765460 and 100759832 and 100767472 and 100760680 and 100769834 and 100755742 and 100766844 and 100751282 and 100755604 and 100762645 and 100753811 and 100769706 and 100760805 and 100754072 and 100767520 and 100758205 and 100754830 and 100752999 and 100757843 and 100760363 and 100762946 and 100753139 and 100767495 and 100755521 and 100756173 and 100689016 and 100766803 and 100759490

8. Protein synthesis
   0.449091 L-Alanyl-tRNA(Ala) + 0.246927 L-Arginyl-tRNA(Arg) + 0.208892 L-Asparaginyl-tRNA(Asn) + 0.257573 L-Aspartyl-tRNA(Asp) + 0.083084 L-Cysteinyl-tRNA(Cys) + 0.353207 L-Glutaminyl-tRNA(Gln) + 0.47669 Glycyl-tRNA(Gly) + 0.096216 L-Histidyl-tRNA(His) + 0.220172 L-Isoleucyl-tRNA(Ile) + 0.427292 L-Leucyl-tRNA(Leu) + 0.387642 L-Lysine-tRNA (Lys) + 0.105583 L-Methionyl-tRNA (Met) + 0.186721 L-Phenylalanyl-tRNA(Phe) + 0.22206 L-Prolyl-tRNA(Pro) + 0.323 L-Seryl-tRNA(Ser) + 0.255371 L-Threonyl-tRNA(Thr) + 0.025173 L-Tryptophanyl-tRNA(Trp) + 0.131253 L-Tyrosyl-tRNA(Tyr) + 0.322626 L-Valyl-tRNA(Val) + 0.303246 L-Glutamyl-tRNA(Glu) → 6.4244 H2O + 0.449091 TRNA(Ala) + 0.246927 TRNA(Arg) + 0.208892 TRNA(Asn) + 0.257573 TRNA(Asp) + 0.083084 TRNA(Cys) + 0.353207 TRNA(Gln) + 0.47669 TRNA(Gly) + 0.096216 TRNA(His) + 0.220172 TRNA(Ile) + 0.427292 TRNA(Leu) + 0.387642 TRNA(Lys) + 0.105583 TRNA(Met) + 0.186721 TRNA(Phe) + 0.22206 TRNA(Pro) + 0.323 TRNA(Ser) + 0.255371 TRNA(Thr) + 0.025173 TRNA(Trp) + 0.131253 TRNA(Tyr) + 0.322626 TRNA(Val) + 0.303246 TRNA(Glu) + prot  (cytoplasm)
   Genes: ((100770567 or 100758677 or 100765660) and (100773768 and 100769654 and 100768613 and 100752954 and 100764716 and 100759947 and 100766778) and ((100762873 or 100757133 or 100763323) and 100769028 and 100770352) and (100758911)) and (100752118 and 100762979 and 100771190 and 100753319 and 100751998 and 100763004 and 100768213 and 100766600 and 100753359) and (((100689276 or 100760295) and 100753925 and 100755894 and 100689310 and 100753545) and 100689051)

Subsystem: BIOMASS